One subsystem of iGC535_Methane (abzuniga22/gem3), a genome-scale metabolic model of Nitrosomonas europaea: 15 reactions and 14 genes.

- D-Erythrose 4-phosphate + H2O + Phosphoenolpyruvate => 2-Dehydro-3-deoxy-D-arabino-heptonate 7-phosphate + Phosphate in the cytosol. 3-deoxy-D-arabino-heptulosonate 7-phosphate synthetase (EC 2.5.1.54), encoded by ALW85_RS04350.
- 2-Dehydro-3-deoxy-D-arabino-heptonate 7-phosphate => 3-Dehydroquinate + Phosphate in the cytosol. 3-dehydroquinate synthase (EC 4.2.3.4), encoded by ALW85_RS10315.
- 3-Dehydroquinate <=> 3-Dehydroshikimate + H2O in the cytosol. 3-dehydroquinate dehydratase, irreversible (EC 4.2.1.10), encoded by ALW85_RS03410.
- 3-Dehydroshikimate + H+ + NADPH <=> NADP+ + Shikimate in the cytosol. Shikimate dehydrogenase (EC 1.1.1.25, 1.1.1.282), encoded by ALW85_RS08495.
- ATP + Shikimate => ADP + H+ + Shikimate 5-phosphate in the cytosol. Shikimate kinase (EC 2.7.1.71), encoded by ALW85_RS10310.
- Phosphoenolpyruvate + Shikimate 5-phosphate <=> 5-O-(1-Carboxyvinyl)-3-phosphoshikimate + Phosphate in the cytosol. 3-phosphoshikimate 1-carboxyvinyltransferase (EC 2.5.1.19), encoded by ALW85_RS10215.
- 5-O-(1-Carboxyvinyl)-3-phosphoshikimate => Chorismate + Phosphate in the cytosol. Chorismate synthase (EC 4.2.3.5), encoded by ALW85_RS09775.
- Chorismate + L-Glutamine => Anthranilate + L-Glutamate + H+ + Pyruvate in the cytosol. Anthranilate synthase (EC 4.1.3.27), encoded by (ALW85_RS00085) and (ALW85_RS11225).
- Anthranilate + 5-Phospho-alpha-D-ribose 1-diphosphate => Diphosphate + N-(5-Phospho-D-ribosyl)anthranilate in the cytosol. Anthranilate phosphoribosyltransferase (EC 2.4.2.18), encoded by ALW85_RS00080.
- N-(5-Phospho-D-ribosyl)anthranilate <=> 1-(2-Carboxyphenylamino)-1-deoxy-D-ribulose 5-phosphate in the cytosol. Phosphoribosylanthranilate isomerase (irreversible) (EC 5.3.1.24), encoded by ALW85_RS03615.
- 1-(2-Carboxyphenylamino)-1-deoxy-D-ribulose 5-phosphate + H+ => C'-(3-Indolyl)-glycerol 3-phosphate + CO2 + H2O in the cytosol. Indole-3-glycerol-phosphate synthase (EC 4.1.1.48), encoded by ALW85_RS00075.
- Chorismate + Ammonium => Anthranilate + H+ + H2O + Pyruvate in the cytosol. Anthranilate synthase 2 (EC 4.1.3.27), encoded by (ALW85_RS11225) and (ALW85_RS00085).
- Chorismate => Prephenate in the cytosol. Chorismate mutase (EC 5.4.99.5), encoded by ALW85_RS01770.
- NAD+ + Prephenate => 3-(4-Hydroxyphenyl)pyruvate + CO2 + NADH in the cytosol. Prephenate dehydrogenase (EC 1.3.1.12), encoded by ALW85_RS01780.
- H+ + Prephenate => CO2 + H2O + Phenylpyruvate in the cytosol. Prephenate dehydratase (EC 4.2.1.51, 4.2.1.91), encoded by ALW85_RS01770.

Genes: ALW85_RS00080, ALW85_RS00085, ALW85_RS11225, ALW85_RS01770, ALW85_RS09775, ALW85_RS04350, ALW85_RS03410, ALW85_RS10315, ALW85_RS00075, ALW85_RS01780, ALW85_RS03615, ALW85_RS10215, ALW85_RS08495, ALW85_RS10310

Subsystem: Phenylalanine, tyrosine and tryptophan biosynthesis